One subsystem of AGORA2 Treponema socranskii subsp socranskii VPI DR56BR1116 ATCC 35536, a genome-scale metabolic model of Treponema socranskii subsp socranskii VPI DR56BR1116 ATCC 35536, version 2.01: 11 reactions and 9 genes.

1. ATP phosphoribosyltransferase, EC 2.4.2.17
   ATP + 5-Phospho-alpha-D-ribose 1-diphosphate -> Diphosphate + 1-(5-Phosphoribosyl)-ATP  (cytosol)
   Genes: HMPREF1325_RS13040
   MetaNetX MNXR68424

2. phosphoribosyl-ATP pyrophosphatase, EC 3.6.1.31
   H2O + 1-(5-Phosphoribosyl)-ATP -> H+ + Diphosphate + 1-(5-Phosphoribosyl)-AMP  (cytosol)
   Genes: HMPREF1325_RS10970 and HMPREF1325_RS10970
   MetaNetX MNXR4426

3. phosphoribosyl-AMP cyclohydrolase, EC 3.5.4.19
   H2O + 1-(5-Phosphoribosyl)-AMP -> 1-(5-Phosphoribosyl)-5-[(5-phosphoribosylamino)methylideneamino]imidazole-4-carboxamide  (cytosol)
   Genes: HMPREF1325_RS10970 and HMPREF1325_RS10970
   MetaNetX MNXR4424

4. 1-(5-phosphoribosyl)-5-[(5-phosphoribosylamino)methylideneamino)imidazole-4-carboxamide isomerase, EC 5.3.1.16
   1-(5-Phosphoribosyl)-5-[(5-phosphoribosylamino)methylideneamino]imidazole-4-carboxamide <-> 5-[(5-phospho-1-deoxyribulos-1-ylamino)methylideneamino]-1-(5-phosphoribosyl)imidazole-4-carboxamide  (cytosol)
   Genes: HMPREF1325_RS10970
   MetaNetX MNXR4439

5. Imidazole-glycerol-3-phosphate synthase, EC 2.4.2.-
   L-glutamine + 5-[(5-phospho-1-deoxyribulos-1-ylamino)methylideneamino]-1-(5-phosphoribosyl)imidazole-4-carboxamide -> 5-Amino-1-(5-Phospho-D-ribosyl)imidazole-4-carboxamide + D-erythro-1-(Imidazol-4-yl)glycerol 3-phosphate + L-glutamate + H+  (cytosol)
   Genes: HMPREF1325_RS09505 and HMPREF1325_RS09510
   MetaNetX MNXR31741

6. imidazoleglycerol-phosphate dehydratase, EC 4.2.1.19
   D-erythro-1-(Imidazol-4-yl)glycerol 3-phosphate -> H2O + 3-(Imidazol-4-yl)-2-oxopropyl phosphate  (cytosol)
   Genes: HMPREF1325_RS13035
   MetaNetX MNXR3090

7. Histidinol-phosphate aminotransferase (EC 2.6.1.9)
   2-Oxoglutarate + L-Histidinol phosphate <-> L-glutamate + 3-(Imidazol-4-yl)-2-oxopropyl phosphate  (cytosol)
   Genes: HMPREF1325_RS05315 and unknown gene
   MetaNetX MNXR31722

8. histidinol-phosphatase, EC 3.1.3.15
   H2O + L-Histidinol phosphate -> L-Histidinol + phosphate  (cytosol)
   Genes: HMPREF1325_RS03795
   MetaNetX MNXR2969

9. L-histidinol:NAD+ oxidoreductase
   L-Histidinol + NAD+ <-> H+ + L-Histidinal + NADH  (cytosol)
   Genes: HMPREF1325_RS08550
   MetaNetX MNXR58251

10. L-histidinal:NAD+ oxidoreductase
   H2O + L-Histidinal + NAD+ -> 2 H+ + L-histidine + NADH  (cytosol)
   Genes: HMPREF1325_RS08550
   MetaNetX MNXR59227

11. Imidazole Acetaldeyde Dehydrogenase, EC 1.2.1.3
   H2O + imidazole-4-acetaldehyde + NAD+ -> 2 H+ + imidazol-4-ylacetate + NADH  (cytosol)
   Genes: HMPREF1325_RS02895
   Rhea 31062; KEGG R04065; MetaNetX MNXR95745

Genes: HMPREF1325_RS13040, HMPREF1325_RS08550, HMPREF1325_RS03795, HMPREF1325_RS05315, HMPREF1325_RS09505, HMPREF1325_RS09510, HMPREF1325_RS13035, HMPREF1325_RS02895, HMPREF1325_RS10970

Subsystem: Histidine metabolism